# Butanoate metabolism - Pseudoalteromonas maricaloris SCSIO 43202
KEGG pathway pfli00650
Organism: Pseudoalteromonas maricaloris SCSIO 43202 (Prokaryotes > Bacteria > other Gammaproteobacteria > Pseudoalteromonas)
The steps and any description are KEGG's general ones. This genome's genes are matched to them by orthology.
Class: Metabolism > Carbohydrate metabolism

Ketone body biosynthesis, acetyl-CoA => acetoacetate/3-hydroxybutyrate/acetone (module M00088, partly present):
Step 1: Acetyl-CoA <=> Acetoacetyl-CoA. 2 Acetyl-CoA <=> CoA + Acetoacetyl-CoA (R00238, EC 2.3.1.9). Catalysed by acetyl-CoA C-acetyltransferase: CTT31_09900.
Step 2: Acetoacetyl-CoA + Acetyl-CoA => (S)-3-Hydroxy-3-methylglutaryl-CoA. Reaction R01978. No gene is listed for this step.
Step 3: (S)-3-Hydroxy-3-methylglutaryl-CoA => Acetoacetate + Acetyl-CoA. (S)-3-Hydroxy-3-methylglutaryl-CoA <=> Acetyl-CoA + Acetoacetate (R01360, EC 4.1.3.4). Catalysed by hydroxymethylglutaryl-CoA lyase: CTT31_09930.
Step 4: Acetoacetate <=> (R)-3-Hydroxybutanoate. (R)-3-Hydroxybutanoate + NAD+ <=> Acetoacetate + NADH + H+ (R01361, EC 1.1.1.30). Catalysed by 3-hydroxybutyrate dehydrogenase: CTT31_01220.
Step 5: From the product of step 3: Acetoacetate => Acetone. Reaction R01366. No gene is listed for this step.

Further reactions:
* Succinate semialdehyde => Succinate. Succinate semialdehyde + NAD+ + H2O <=> Succinate + NADH + H+ (R00713, EC 1.2.1.16). Catalysed by succinate-semialdehyde dehydrogenase / glutarate-semialdehyde dehydrogenase: CTT31_08820, gabD (CTT31_15335).
* Succinate semialdehyde => Succinate. Succinate semialdehyde + NADP+ + H2O <=> Succinate + NADPH + H+ (R00714, EC 1.2.1.16, 1.2.1.79). Catalysed by succinate-semialdehyde dehydrogenase / glutarate-semialdehyde dehydrogenase: CTT31_08820, gabD.
* Acetoacetate <=> Acetoacetyl-CoA. Succinyl-CoA + Acetoacetate <=> Succinate + Acetoacetyl-CoA (R00410, EC 2.8.3.5). Catalysed by 3-oxoacid CoA-transferase subunit A: CTT31_01225, CTT31_09935; 3-oxoacid CoA-transferase subunit B: CTT31_01230, CTT31_09940.
* Succinate <=> Fumarate. Quinone + Succinate <=> Hydroquinone + Fumarate (R02164, EC 1.3.5.1). Catalysed by succinate dehydrogenase flavoprotein subunit: CTT31_08260; succinate dehydrogenase iron-sulfur subunit: sdhB (CTT31_08265); succinate dehydrogenase cytochrome b subunit: sdhC (CTT31_08250); succinate dehydrogenase membrane anchor subunit: sdhD (CTT31_08255).
* Pyruvate => (S)-2-Acetolactate. (S)-2-Acetolactate + CO2 <=> 2 Pyruvate (R00226, EC 2.2.1.6). Catalysed by acetolactate synthase I/II/III large subunit: CTT31_01315, CTT31_21200; acetolactate synthase I/III small subunit: CTT31_21205; acetolactate synthase II small subunit: CTT31_01320.
* Crotonoyl-CoA => Butanoyl-CoA. Butanoyl-CoA + NAD+ <=> Crotonoyl-CoA + NADH + H+ (R01171, EC 1.3.1.44). Catalysed by enoyl-[acyl-carrier protein] reductase / trans-2-enoyl-CoA reductase (NAD+): CTT31_13880.
* Crotonoyl-CoA <=> (S)-3-Hydroxybutanoyl-CoA. (S)-3-Hydroxybutanoyl-CoA <=> Crotonoyl-CoA + H2O (R03026, EC 4.2.1.17). Catalysed by 3-hydroxyacyl-CoA dehydrogenase / enoyl-CoA hydratase / 3-hydroxybutyryl-CoA epimerase: CTT31_19520; 3-hydroxyacyl-CoA dehydrogenase / enoyl-CoA hydratase / 3-hydroxybutyryl-CoA epimerase / enoyl-CoA isomerase: CTT31_00050.
* (S)-3-Hydroxybutanoyl-CoA <=> Acetoacetyl-CoA. (S)-3-Hydroxybutanoyl-CoA + NAD+ <=> Acetoacetyl-CoA + NADH + H+ (R01975, EC 1.1.1.35). Catalysed by 3-hydroxyacyl-CoA dehydrogenase / enoyl-CoA hydratase / 3-hydroxybutyryl-CoA epimerase: CTT31_19520; 3-hydroxyacyl-CoA dehydrogenase / enoyl-CoA hydratase / 3-hydroxybutyryl-CoA epimerase / enoyl-CoA isomerase: CTT31_00050.
* (S)-3-Hydroxybutanoyl-CoA <=> (R)-3-Hydroxybutanoyl-CoA (R03276, EC 5.1.2.3). Catalysed by 3-hydroxyacyl-CoA dehydrogenase / enoyl-CoA hydratase / 3-hydroxybutyryl-CoA epimerase: CTT31_19520; 3-hydroxyacyl-CoA dehydrogenase / enoyl-CoA hydratase / 3-hydroxybutyryl-CoA epimerase / enoyl-CoA isomerase: CTT31_00050.
* (R)-3-Hydroxybutanoyl-CoA <=> Acetoacetyl-CoA. (R)-3-Hydroxybutanoyl-CoA + NADP+ <=> Acetoacetyl-CoA + NADPH + H+ (R01977, EC 1.1.1.36). Catalysed by acetoacetyl-CoA reductase: CTT31_12920.
* Glutaconyl-1-CoA => Crotonoyl-CoA. Glutaconyl-1-CoA <=> Crotonoyl-CoA + CO2 (R03028, EC 1.3.8.6, 7.2.4.5). Catalysed by carboxybiotin decarboxylase: CTT31_13175.
